Glycerophospholipid metabolism - Klebsiella variicola 342
KEGG pathway kpe00564
Organism: Klebsiella variicola 342 (Prokaryotes > Bacteria > Enterobacteria > Klebsiella)
Genes are placed on KEGG's reference pathway by orthology. The organism may not use every step.
Class: Metabolism > Lipid metabolism

[Phosphatidylethanolamine (PE) biosynthesis, PA => PS => PE (module M00093, complete in this genome)]
1) Phosphatidate => CDP-diacylglycerol. CTP + Phosphatidate <=> Diphosphate + CDP-diacylglycerol (R01799, EC 2.7.7.41). Catalysed by phosphatidate cytidylyltransferase: cdsA (KPK_4545).
2) CDP-diacylglycerol => Phosphatidylserine. CDP-diacylglycerol + L-Serine <=> CMP + Phosphatidylserine (R01800, EC 2.7.8.8). Catalysed by CDP-diacylglycerol---serine O-phosphatidyltransferase: pssA (KPK_1213).
3) Phosphatidylserine => Phosphatidylethanolamine. Phosphatidylserine <=> Phosphatidylethanolamine + CO2 (R02055, EC 4.1.1.65). Catalysed by phosphatidylserine decarboxylase: psd (KPK_5111).

[Further reactions]
  1,2-Diacyl-sn-glycerol => Phosphatidate. ATP + 1,2-Diacyl-sn-glycerol <=> ADP + Phosphatidate (R02240, EC 2.7.1.107). Catalysed by diacylglycerol kinase (ATP): dgkA (KPK_5246).
  Phosphatidylcholine => 1-Acyl-sn-glycero-3-phosphocholine. Phosphatidylcholine + H2O <=> 1-Acyl-sn-glycero-3-phosphocholine + Fatty acid (R01315, EC 3.1.1.4). Catalysed by phospholipase A1/A2: pldA (KPK_5362).
  Phosphatidylcholine => 2-Acyl-sn-glycero-3-phosphocholine. Phosphatidylcholine + H2O <=> 2-Acyl-sn-glycero-3-phosphocholine + Fatty acid (R01316, EC 3.1.1.32). Catalysed by phospholipase A1/A2: pldA.
  sn-Glycero-3-phosphocholine => sn-Glycerol 3-phosphate + Choline. sn-Glycero-3-phosphocholine + H2O <=> Choline + sn-Glycerol 3-phosphate (R01030, EC 3.1.4.46). Catalysed by glycerophosphoryl diester phosphodiesterase: ugpQ (KPK_0304), glpQ (KPK_1505).
  sn-Glycerol 3-phosphate <=> Glycerone phosphate. sn-Glycerol 3-phosphate + NAD+ <=> Glycerone phosphate + NADH + H+ (R00842, EC 1.1.1.94). Catalysed by glycerol-3-phosphate dehydrogenase (NAD(P)+): KPK_0143.
  1-Acyl-sn-glycerol 3-phosphate => Phosphatidate. Phosphatidate + CoA <=> 1-Acyl-sn-glycerol 3-phosphate + Acyl-CoA (R02241, EC 2.3.1.51). Catalysed by 1-acyl-sn-glycerol-3-phosphate acyltransferase: plsC (KPK_0686).
  sn-Glycerol 3-phosphate <=> Glycerone phosphate. sn-Glycerol 3-phosphate + NADP+ <=> Glycerone phosphate + NADPH + H+ (R00844, EC 1.1.1.94). Catalysed by glycerol-3-phosphate dehydrogenase (NAD(P)+): KPK_0143.
  sn-Glycerol 3-phosphate <=> Glycerone phosphate. sn-Glycerol 3-phosphate + FAD <=> Glycerone phosphate + FADH2 (R00848, EC 1.1.5.3). Catalysed by glycerol-3-phosphate dehydrogenase: glpA (KPK_1503), glpD (KPK_0322); glycerol-3-phosphate dehydrogenase subunit B: glpB (KPK_1502); glycerol-3-phosphate dehydrogenase subunit C: glpC (KPK_1501).
  sn-Glycerol 3-phosphate => 1-Acyl-sn-glycerol 3-phosphate. sn-Glycerol 3-phosphate + Acyl-CoA <=> 1-Acyl-sn-glycerol 3-phosphate + CoA (R00851, EC 2.3.1.15). Catalysed by glycerol-3-phosphate O-acyltransferase: plsB (KPK_5247).
  sn-Glycerol 3-phosphate => 1-Acyl-sn-glycerol 3-phosphate. Acyl phosphate + sn-Glycerol 3-phosphate <=> 1-Acyl-sn-glycerol 3-phosphate + Orthophosphate (R12241, EC 2.3.1.275). Catalysed by acyl phosphate:glycerol-3-phosphate acyltransferase: KPK_0657.
  Phosphatidylserine => 2-Acyl-sn-glycero-3-phosphoserine. Phosphatidylserine + H2O <=> 2-Acyl-sn-glycero-3-phosphoserine + Fatty acid (R04034, EC 3.1.1.32). Catalysed by phospholipase A1/A2: pldA.
  Ethanolamine <=> Acetaldehyde. Ethanolamine <=> Acetaldehyde + Ammonia (R00749, EC 4.3.1.7). Catalysed by ethanolamine ammonia-lyase large subunit: eutB (KPK_1353), KPK_4382; ethanolamine ammonia-lyase small subunit: eutC (KPK_1354), KPK_4383; ethanolamine utilization protein EutA: eutA (KPK_1352).
  Phosphatidylethanolamine => 1-Acyl-sn-glycero-3-phosphoethanolamine. Phosphatidylethanolamine + H2O <=> 1-Acyl-sn-glycero-3-phosphoethanolamine + Fatty acid (R02053, EC 3.1.1.4). Catalysed by phospholipase A1/A2: pldA.
  sn-Glycero-3-phosphoethanolamine => Ethanolamine + sn-Glycerol 3-phosphate. sn-Glycero-3-phosphoethanolamine + H2O <=> Ethanolamine + sn-Glycerol 3-phosphate (R01470, EC 3.1.4.46). Catalysed by glycerophosphoryl diester phosphodiesterase: ugpQ, glpQ.
  Phosphatidylethanolamine => 2-Acyl-sn-glycero-3-phosphoethanolamine. Phosphatidylethanolamine + H2O <=> 2-Acyl-sn-glycero-3-phosphoethanolamine + Fatty acid (R02054, EC 3.1.1.32). Catalysed by phospholipase A1/A2: pldA.
  2-Acyl-sn-glycero-3-phosphoethanolamine => Phosphatidylethanolamine. Acyl-[acyl-carrier protein] + 2-Acyl-sn-glycero-3-phosphoethanolamine <=> Acyl-carrier protein + Phosphatidylethanolamine (R04864, EC 2.3.1.40). Catalysed by acyl-[acyl-carrier-protein]-phospholipid O-acyltransferase / long-chain-fatty-acid--[acyl-carrier-protein] ligase: aas (KPK_0869).
  CDP-diacylglycerol => Phosphatidate. CDP-diacylglycerol + H2O <=> CMP + Phosphatidate (R01797, EC 3.6.1.26). Catalysed by CDP-diacylglycerol pyrophosphatase: cdh (KPK_0089).
  CDP-diacylglycerol => Phosphatidylglycerophosphate. CDP-diacylglycerol + sn-Glycerol 3-phosphate <=> CMP + Phosphatidylglycerophosphate (R01801, EC 2.7.8.5). Catalysed by CDP-diacylglycerol---glycerol-3-phosphate 3-phosphatidyltransferase: pgsA (KPK_1871).
  Phosphatidylglycerophosphate => Phosphatidylglycerol. Phosphatidylglycerophosphate + H2O <=> Phosphatidylglycerol + Orthophosphate (R02029, EC 3.1.3.27). Catalysed by phosphatidylglycerophosphatase A: pgpA (KPK_4314); phosphatidylglycerophosphatase B: pgpB (KPK_3160); phosphatidylglycerophosphatase C: yhfB (KPK_1237), KPK_A0194.
  Phosphatidylglycerol => Cardiolipin. 2 Phosphatidylglycerol <=> Cardiolipin + Glycerol (R07390, EC 2.7.8.-). Catalysed by cardiolipin synthase A/B: cls (KPK_2120), KPK_3754.

[Other genes on the map]
  pldB (KPK_5357): lysophospholipase L2 [K01048; EC 3.1.1.5]

[Modules complete in this genome]
  Phosphatidylethanolamine (PE) biosynthesis, PA => PS => PE (M00093)
